EMBL GEMs Actinomyces gerencseriae DSM 6844: Tyrosine, Tryptophan, and Phenylalanine Metabolism
Organism: Actinomyces gerencseriae DSM 6844
20 reactions and 22 genes.
The model file names no subsystems; reactions are grouped by the subsystem or pathway that their identifiers have in BiGG, VMH, KEGG or MetaCyc, so a group may be only a fragment of its pathway.

1. 3-deoxy-D-arabino-heptulosonate 7-phosphate synthetase (DDPA), EC 2.5.1.54
   D-Erythrose 4-phosphate + H2O + Phosphoenolpyruvate => 2-Dehydro-3-deoxy-D-arabino-heptonate 7-phosphate + Phosphate  (cytosol)
   Genes: WP_026407129.1

2. 3-dehydroquinate synthase (DHQS), EC 4.2.3.4
   2-Dehydro-3-deoxy-D-arabino-heptonate 7-phosphate => 3-Dehydroquinate + Phosphate  (cytosol)
   Genes: WP_026407169.1

3. 3-dehydroquinate dehydratase, irreversible (DHQTi), EC 4.2.1.10
   3-Dehydroquinate => 3-Dehydroshikimate + H2O  (cytosol)
   Genes: WP_026406771.1 or WP_051268545.1

4. Shikimate dehydrogenase (SHK3Dr), EC 1.1.1.282
   3-Dehydroshikimate + H+ + NADPH <=> NADP+ + Shikimate  (cytosol)
   Genes: WP_026407171.1

5. Shikimate kinase (SHKK), EC 2.7.1.71
   ATP + Shikimate => ADP + H+ + Shikimate 5-phosphate  (cytosol)
   Genes: WP_026407168.1

6. 3-phosphoshikimate 1-carboxyvinyltransferase (PSCVT), EC 2.5.1.19
   Phosphoenolpyruvate + Shikimate 5-phosphate <=> 5-O-(1-Carboxyvinyl)-3-phosphoshikimate + Phosphate  (cytosol)
   Genes: WP_026407038.1 or WP_026407884.1

7. Chorismate synthase (CHORS), EC 4.2.3.5
   5-O-(1-Carboxyvinyl)-3-phosphoshikimate => Chorismate + Phosphate  (cytosol)
   Genes: WP_034494494.1

8. Anthranilate synthase (ANS), EC 4.1.3.27
   Chorismate + L-Glutamine => Anthranilate + L-Glutamate + H+ + Pyruvate  (cytosol)
   Genes: WP_084436741.1 or (WP_026407511.1 and WP_084436504.1)

9. Anthranilate phosphoribosyltransferase (ANPRT), EC 2.4.2.18
   Anthranilate + 5-Phospho-alpha-D-ribose 1-diphosphate => Diphosphate + N-(5-Phospho-D-ribosyl)anthranilate  (cytosol)
   Genes: WP_026407511.1 or WP_084436741.1

10. Phosphoribosylanthranilate isomerase (irreversible) (PRAIi), EC 5.3.1.24
   N-(5-Phospho-D-ribosyl)anthranilate => 1-(2-Carboxyphenylamino)-1-deoxy-D-ribulose 5-phosphate  (cytosol)
   Genes: WP_026406527.1

11. Indole-3-glycerol-phosphate synthase (IGPS), EC 4.1.1.48
   1-(2-Carboxyphenylamino)-1-deoxy-D-ribulose 5-phosphate + H+ => C'-(3-Indolyl)-glycerol 3-phosphate + CO2 + H2O  (cytosol)
   Genes: WP_026407072.1

12. Tryptophan synthase (indoleglycerol phosphate) (TRPS1), EC 4.2.1.20
   C'-(3-Indolyl)-glycerol 3-phosphate + L-Serine => Glyceraldehyde 3-phosphate + H2O + L-Tryptophan  (cytosol)
   Genes: WP_026407512.1 and WP_026407513.1

13. Tryptophan synthase (indoleglycerol phosphate) (TRPS3), EC 4.2.1.20
   C'-(3-Indolyl)-glycerol 3-phosphate => Glyceraldehyde 3-phosphate + Indole  (cytosol)
   Genes: WP_026407512.1 and WP_026407513.1

14. Tryptophan synthase (indole) (TRPS2), EC 4.2.1.20
   Indole + L-Serine => H2O + L-Tryptophan  (cytosol)
   Genes: WP_026407509.1 or (WP_026407512.1 and WP_026407513.1)

15. Phenylalanine transaminase (PHETA1), EC 2.6.1.9
   2-Oxoglutarate + L-Phenylalanine <=> L-Glutamate + Phenylpyruvate  (cytosol)
   Genes: WP_026406720.1 or WP_026408041.1 or WP_026408223.1

16. Tyrosine transaminase (TYRTA), EC 2.6.1.1, 2.6.1.5, 2.6.1.57
   2-Oxoglutarate + L-Tyrosine <=> 3-(4-Hydroxyphenyl)pyruvate + L-Glutamate  (cytosol)
   Genes: WP_026406720.1 or WP_026408041.1

17. Chorismate mutase (CHORM), EC 5.4.99.5
   Chorismate => Prephenate  (cytosol)
   Genes: WP_051268468.1

18. Prephenate dehydrogenase (PPND), EC 1.3.1.12
   NAD+ + Prephenate => 3-(4-Hydroxyphenyl)pyruvate + CO2 + NADH  (cytosol)
   Genes: WP_026407038.1 or WP_051268468.1

19. Prephenate dehydratase (PPNDH), EC 4.2.1.91
   H+ + Prephenate => CO2 + H2O + Phenylpyruvate  (cytosol)
   Genes: WP_026407591.1

20. Indole 3 pyruvate decarboxylase (INDPYRD), EC 4.1.1.74
   H+ + Indolepyruvate <=> CO2 + Indole 3 acetaldehyde  (cytosol)

Genes: WP_026407511.1, WP_084436741.1, WP_084436504.1, WP_051268468.1, WP_034494494.1, WP_026407129.1, WP_026407169.1, WP_026406771.1, WP_051268545.1, WP_026407072.1, WP_026406720.1, WP_026408041.1, WP_026408223.1, WP_026407038.1, WP_026407591.1, WP_026406527.1, WP_026407884.1, WP_026407171.1, WP_026407168.1, WP_026407512.1, WP_026407513.1, WP_026407509.1